iECO103_1326 (pascalaldo/bigg_models_data): Reactions with no subsystem
Organism: an organism or community that the file does not name
14 reactions and 10 genes.

1. E. coli biomass objective function (iJO1366) - WT - with 53.95 GAM estimate
   0.008151 core oligosaccharide lipid A [extracellular space] + 0.209684 L-Serine [cytosol] + 0.000223 5,6,7,8-Tetrahydrofolate [cytosol] + 0.000674 Cu2+ [cytosol] + 0.28742 L-Arginine [cytosol] + 0.03327 Putrescine [cytosol] + 0.140101 UTP [cytosol] + 0.031798 phosphatidylethanolamine (dihexadecanoyl, n-C16:0) [periplasm] + 0.000223 Thiamine diphosphate [cytosol] + 0.024805 dATP [cytosol] + 0.000223 FAD [cytosol] + 0.000168 CoA [cytosol] + 0.18569 potassium [cytosol] + 0.025612 dCTP [cytosol] + 0.055234 L-Tryptophan [cytosol] + 0.000223 2-Demethylmenaquinol 8 [cytosol] + 0.000223 Ubiquinol-8 [cytosol] + 0.000223 Riboflavin [cytosol] + 0.005448 two disacharide linked murein units, tetrapeptide corsslinked tetrapeptide (A2pm->D-ala) (middle of chain) [periplasm] + 0.000223 5-Methyltetrahydrofolate [cytosol] + 0.000223 Siroheme [cytosol] + 0.000223 Adenosylcobalamin [cytosol] + 0.246506 L-Threonine [cytosol] + 0.001961 Phosphatidylglycerol (dioctadec-11-enoyl, n-C18:1) [periplasm] + 0.092056 L-Histidine [cytosol] + 0.005707 Phosphatidylglycerol (dihexadecanoyl, n-C16:0) [cytosol] + 2e-06 Biotin [cytosol] + 0.004957 phosphatidylethanolamine (dioctadec-11-enoyl, n-C18:1) [cytosol] + 7e-06 molybdopterin cytosine dinucleotide [cytosol] + 0.009618 phosphatidylethanolamine (dihexadec-9enoyl, n-C16:1) [cytosol] + 0.000223 5,10-Methylenetetrahydrofolate [cytosol] + 0.499149 L-Alanine [cytosol] + 0.003805 Phosphatidylglycerol (dihexadec-9-enoyl, n-C16:1) [periplasm] + 0.007428 Fe3+ [cytosol] + 0.234232 L-Aspartate [cytosol] + 0.000223 Heme O [cytosol] + 7e-06 Molybdate [cytosol] + 3e-06 lipoate (protein bound) [cytosol] + 0.000223 Reduced glutathione [cytosol] + 2.5e-05 [2Fe-2S] iron-sulfur cluster [cytosol] + 0.154187 Glycogen [cytosol] + 0.000223 Menaquinol 8 [cytosol] + 0.004439 Phosphatidylglycerol (dihexadec-9-enoyl, n-C16:1) [cytosol] + 0.209121 GTP [cytosol] + 0.255712 L-Glutamate [cytosol] + 0.234232 L-Asparagine [cytosol] + 0.282306 L-Isoleucine [cytosol] + 0.000223 Enterochelin [cytosol] + 0.00229 cardiolipin (tetrahexadec-9-enoyl, n-C16:1) [periplasm] + 0.129799 CTP [cytosol] + 54.12 ATP [cytosol] + 0.005381 two linked disacharide tetrapeptide murein units (uncrosslinked, middle of chain) [periplasm] + 0.000223 Pyridoxal 5'-phosphate [cytosol] + 0.000223 S-Adenosyl-L-methionine [cytosol] + 3.1e-05 Malonyl-CoA [cytosol] + 0.00118 cardiolipin (tetraoctadec-11-enoyl, n-C18:1) [periplasm] + 0.000116 bis-molybdopterin guanine dinucleotide [cytosol] + 0.000324 Zinc [cytosol] + 0.000248 [4Fe-4S] iron-sulfur cluster [cytosol] + 0.000223 chorismate [cytosol] + 0.002944 cardiolipin (tetrahexadecanoyl, n-C16:0) [periplasm] + 0.437778 L-Leucine [cytosol] + 0.025612 dGTP [cytosol] + 0.004952 Chloride [cytosol] + 0.012366 phosphatidylethanolamine (dihexadecanoyl, n-C16:0) [cytosol] + 0.006744 Spermidine [cytosol] + 0.255712 L-Glutamine [cytosol] + 0.411184 L-Valine [cytosol] + 0.004952 Calcium [cytosol] + 0.088988 L-Cysteine [cytosol] + 0.012379 Ammonium [cytosol] + 0.002288 Phosphatidylglycerol (dioctadec-11-enoyl, n-C18:1) [cytosol] + 0.024732 phosphatidylethanolamine (dihexadec-9enoyl, n-C16:1) [periplasm] + 0.149336 L-Methionine [cytosol] + 0.004126 Sulfate [cytosol] + 7e-06 molybdopterin guanine dinucleotide [cytosol] + 0.595297 Glycine [cytosol] + 4.5e-05 NADH [cytosol] + 0.004892 Phosphatidylglycerol (dihexadecanoyl, n-C16:0) [periplasm] + 0.333448 L-Lysine [cytosol] + 0.012747 phosphatidylethanolamine (dioctadec-11-enoyl, n-C18:1) [periplasm] + 0.024805 dTTP [cytosol] + 0.000223 Protoheme [cytosol] + 48.7529 H2O [cytosol] + 0.000112 NADP+ [cytosol] + 0.180021 L-Phenylalanine [cytosol] + 0.000335 NADPH [cytosol] + 0.008253 magnesium [cytosol] + 0.000223 10-Formyltetrahydrofolate [cytosol] + 0.000279 Acetyl-CoA [cytosol] + 0.001787 NAD+ [cytosol] + 0.000605 two disacharide linked murein units, tripeptide crosslinked tetrapeptide (A2pm->D-ala) (middle of chain) [periplasm] + 0.000307 nickel [cytosol] + 0.001345 two linked disacharide tripeptide murein units (uncrosslinked, middle of chain) [periplasm] + 0.133993 L-Tyrosine [cytosol] + 9.8e-05 Succinyl-CoA [cytosol] + 0.214798 L-Proline [cytosol] + 0.006388 Fe2+ [cytosol] + 0.000673 three disacharide linked murein units (tetrapeptide crosslinked tetrapeptide (A2pm->D-ala) & tetrapeptide corsslinked tetrapeptide (A2pm->D-ala)) (middle of chain) [periplasm] + 0.000658 Mn2+ [cytosol] + 2.4e-05 Co2+ [cytosol] + 5.5e-05 Undecaprenyl diphosphate [cytosol] -> 53.95 H+ [cytosol] + 53.95 ADP [cytosol] + 53.9459 Phosphate [cytosol] + 0.749831 Diphosphate [cytosol]

2. E. coli biomass objective function (iJO1366) - core - with 53.95 GAM estimate
   0.000223 5,6,7,8-Tetrahydrofolate [cytosol] + 0.000709 Cu2+ [cytosol] + 0.295792 L-Arginine [cytosol] + 0.144104 UTP [cytosol] + 0.045946 phosphatidylethanolamine (dihexadecanoyl, n-C16:0) [periplasm] + 0.000223 Thiamine diphosphate [cytosol] + 0.026166 dATP [cytosol] + 0.000341 Zinc [cytosol] + 0.215792 L-Serine [cytosol] + 0.005205 Chloride [cytosol] + 0.195193 potassium [cytosol] + 0.000223 Protoheme [cytosol] + 0.056843 L-Tryptophan [cytosol] + 0.221055 L-Proline [cytosol] + 0.000223 Siroheme [cytosol] + 0.253687 L-Threonine [cytosol] + 2.6e-05 [2Fe-2S] iron-sulfur cluster [cytosol] + 2e-06 Biotin [cytosol] + 0.450531 L-Leucine [cytosol] + 0.054154 phosphatidylethanolamine (dihexadec-9enoyl, n-C16:1) [cytosol] + 0.000223 5,10-Methylenetetrahydrofolate [cytosol] + 0.008675 magnesium [cytosol] + 0.241055 L-Aspartate [cytosol] + 2.5e-05 Co2+ [cytosol] + 7e-06 Molybdate [cytosol] + 0.013894 two disacharide linked murein units, pentapeptide crosslinked tetrapeptide (A2pm->D-ala) (middle of chain) [periplasm] + 0.094738 L-Histidine [cytosol] + 0.007808 Fe3+ [cytosol] + 0.215096 GTP [cytosol] + 0.26316 L-Glutamate [cytosol] + 0.241055 L-Asparagine [cytosol] + 0.290529 L-Isoleucine [cytosol] + 0.133508 CTP [cytosol] + 0.000223 2-Octaprenyl-6-hydroxyphenol [cytosol] + 0.000122 bis-molybdopterin guanine dinucleotide [cytosol] + 0.000223 FAD [cytosol] + 0.00026 [4Fe-4S] iron-sulfur cluster [cytosol] + 0.027017 dGTP [cytosol] + 0.000576 CoA [cytosol] + 0.017868 phosphatidylethanolamine (dihexadecanoyl, n-C16:0) [cytosol] + 0.26316 L-Glutamine [cytosol] + 0.423162 L-Valine [cytosol] + 0.005205 Calcium [cytosol] + 0.013013 Ammonium [cytosol] + 0.02106 phosphatidylethanolamine (dihexadec-9enoyl, n-C16:1) [periplasm] + 0.153686 L-Methionine [cytosol] + 0.004338 Sulfate [cytosol] + 54.1248 ATP [cytosol] + 0.027017 dCTP [cytosol] + 0.612638 Glycine [cytosol] + 0.343161 L-Lysine [cytosol] + 0.137896 L-Tyrosine [cytosol] + 0.026166 dTTP [cytosol] + 0.019456 KDO(2)-lipid IV(A) [extracellular space] + 48.6015 H2O [cytosol] + 0.000447 NADP+ [cytosol] + 0.185265 L-Phenylalanine [cytosol] + 0.513689 L-Alanine [cytosol] + 0.000223 10-Formyltetrahydrofolate [cytosol] + 0.09158 L-Cysteine [cytosol] + 0.000223 Pyridoxal 5'-phosphate [cytosol] + 0.000323 nickel [cytosol] + 0.006715 Fe2+ [cytosol] + 0.000223 S-Adenosyl-L-methionine [cytosol] + 0.000691 Mn2+ [cytosol] + 5.5e-05 Undecaprenyl diphosphate [cytosol] + 0.001831 NAD+ [cytosol] + 0.000223 Riboflavin [cytosol] -> 53.95 H+ [cytosol] + 53.95 ADP [cytosol] + 0.773903 Diphosphate [cytosol] + 53.9457 Phosphate [cytosol]

3. 6 deoxy 5 ketofructose 1 phosphate synthase 2 (from fdp), EC 2.2.1.11
   Methylglyoxal + D-Fructose 1,6-bisphosphate -> 6-deoxy-5-ketofructose 1-phosphate + Glyceraldehyde 3-phosphate  (cytosol)
   Genes: fbp2

4. nucleoside-triphosphatase (UTP), EC 3.1.3.2, 3.6.1.15, 3.6.1.39
   H2O + UTP -> Phosphate + H+ + UDP  (cytosol)
   Genes: ntpd2

5. 3-hydroxyisobutyryl-CoA hydrolase, EC 3.1.2.4
   (S)-3-Hydroxyisobutyryl-CoA + H2O -> 3-Hydroxy-2-methylpropanoate + H+ + CoA  (cytosol)
   Genes: ECO103_5001

6. glucosyltransferase III (LPS core synthesis)
   UDPglucose + glucosyl-galactosyl-glucosyl-inner core oligosaccharide lipid A -> glucosyl-glucosyl-galactosyl-glucosyl-inner core oligosaccharide lipid A + H+ + UDP  (cytosol)
   Genes: ECO103_4555

7. URFGTT, EC 2.1.1.163, 2.1.1.201
   2-Octaprenyl-6-methoxy-1,4-benzoquinone + S-Adenosyl-L-methionine -> H+ + 2-Octaprenyl-3-methyl-6-methoxy-1,4-benzoquinone + S-Adenosyl-L-homocysteine  (cytosol)
   Genes: ECO103_4330

8. raffinose hydrolyzing enzyme, EC 3.2.1.26
   H2O + Raffinose -> Melibiose + D-Fructose  (cytosol)
   Genes: ECO103_2888

9. UDP-N-acetylglucosamine 4-epimerase, EC 5.1.3.2, 5.1.3.7
   UDP-N-acetyl-D-glucosamine -> UDP-N-acetyl-D-galactosamine  (cytosol)
   Genes: ECO103_2509

10. (S)-Malate:(acceptor) oxidoreductase, EC 1.1.5.4
   FAD + L-Malate -> FADH2 + Oxaloacetate  (cytosol)
   Genes: ECO103_2686

11. S-adenosylmethione:2-demethylmenaquinone methyltransferase
   2-Demethylmenaquinone 8 + S-Adenosyl-L-methionine -> Menaquinone 8 + H+ + S-Adenosyl-L-homocysteine  (cytosol)
   Genes: ECO103_4330

12. Phenylpyruvate:oxygen oxidoreductase (hydroxylating,decarboxylating), EC 1.13.11.27
   O2 + Phenylpyruvate -> 2 hydroxyphenylacetate + CO2  (cytosol)
   Genes: ECO103_5002

13. cellobiose transport via PEP:Pyr PTS
   cellobiose [extracellular space] + Phosphoenolpyruvate [cytosol] -> 6-Phospho-beta-D-glucosyl-(1,4)-D-glucose [cytosol] + Pyruvate [periplasm]
   Genes: ECO103_1669

14. beta-fructofuranosidase
   H2O + Sucrose 6-phosphate -> D-Glucose 6-phosphate + D-Fructose  (cytosol)
   Genes: ECO103_2888